One subsystem of Gut microbiome atlas model msp_1327, a genome-scale metabolic model of Peptostreptococcus stomatis (metagenomic species pangenome msp_1327): 5 reactions.
The model file names no subsystems; reactions are grouped by the subsystem or pathway that their identifiers have in BiGG, VMH, KEGG or MetaCyc, so a group may be only a fragment of its pathway.

reaction | equation | compartment | EC | gene rule | PMID
rxn01619 | 2-Dehydro-3-deoxy-L-rhamnonate <-> Pyruvate + L-Lactaldehyde | cytosol | 4.1.2.- | - | -
Protein-N(pai)-phosphohistidine:sugar N(pai)-phosphotransferase | H+ + D-Fructose + Protein N-pros-phosphohistidine -> D-fructose-1-phosphate + Protein histidine | cytosol | 2.7.1.69 | - | -
ATP:D-fructose-1-phosphate 6-phosphotransferase | ATP + D-fructose-1-phosphate -> ADP + D-fructose-1,6-bisphosphate | cytosol | 2.7.1.56 | - | -
GDP-6-deoxy-D-mannose:NAD+ 4-oxidoreductase | NADH + H+ + GDP-4-dehydro-D-rhamnose -> NAD + GDP-D-rhamnose | cytosol | 1.1.1.187, 1.1.1.281 | - | -
GDP-6-deoxy-D-mannose:NADP+ 4-oxidoreductase | NADP + GDP-D-rhamnose <-> NADPH + H+ + GDP-4-dehydro-D-rhamnose | cytosol | 1.1.1.187, 1.1.1.281 | - | -

Subsystem: Fructose and mannose metabolism